One subsystem of Lactobacillus sp. UMNPBX7 (Tjmoutinho/Lactobacillus), a genome-scale metabolic model of Lactobacillus sp. UMNPBX7: 6 reactions and 5 genes.
The model file names no subsystems; reactions are grouped by the subsystem or pathway that their identifiers have in BiGG, VMH, KEGG or MetaCyc, so a group may be only a fragment of its pathway.

- Phosphate + TRHL <-> D-Glucose + beta-D-Glucose 1-phosphate in the cytosol. alpha,alpha-Trehalose:orthophosphate beta-D-glucosyltransferase (EC 2.4.1.64), encoded by 2042040_._3_._peg_._885.
- Phosphate + Maltose <-> D-Glucose + beta-D-Glucose 1-phosphate in the cytosol. Maltose:phosphate 1-beta-D-glucosyltransferase (EC 2.4.1.8), encoded by 2042040_._3_._peg_._885.
- H2O + Amylotriose <-> D-Glucose + Maltose in the cytosol. Maltodextrin glucosidase (maltotriose) (EC 2.4.1.8, 3.2.1.20), encoded by 2042040_._3_._peg_._1008.
- H2O + Maltose -> 2 D-Glucose in the cytosol. maltose glucohydrolase (EC 3.2.1.20), encoded by 2042040_._3_._peg_._1008 or 2042040_._3_._peg_._422.
- beta-D-Glucose 1-phosphate <-> beta-D-Glucose 6-phosphate in the cytosol. beta-D-Glucose 1-phosphate 1,6-phosphomutase (EC 5.4.2.6), encoded by 2042040_._3_._peg_._884 or 2042040_._3_._peg_._884.
- Phosphate + Sucrose <-> D-Fructose + Glucose-1-phosphate in the cytosol. sucrose:phosphate alpha-D-glucosyltransferase (EC 2.4.1.7), encoded by 2042040_._3_._peg_._51.

Genes: 2042040_._3_._peg_._1008, 2042040_._3_._peg_._422, 2042040_._3_._peg_._885, 2042040_._3_._peg_._884, 2042040_._3_._peg_._51

Subsystem: Starch and sucrose metabolism